AGORA2 Pseudomonas aeruginosa MPAO1 P1: Glyoxylate and dicarboxylate metabolism
Organism: Pseudomonas aeruginosa MPAO1 P1
18 reactions and 52 genes.
Reactions are grouped by the subsystem they have in other AGORA2 strains.

1. N,N-Dimethylformamide amidohydrolase (DMFAH)
   DMF|N,N-Dimethylmethanamide|N,N-Dimethylformamide + Water <=> Dimethylamine + Formate  (cytoplasm)
   Genes: O1O_RS56580

2. Formate Dehydrogenase (FDH), EC 1.2.1.2
   Formate + Nicotinamide adenine dinucleotide => Carbon dioxide + Nicotinamide adenine dinucleotide - reduced  (cytoplasm)
   Genes: O1O_RS30475 or O1O_RS30465 or O1O_RS30460 or O1O_RS30470 or O1O_RS47745 or O1O_RS47750

3. formamidase (FORAMD), EC 3.5.1.49
   Formamide + Water => Formate + Ammonium  (cytoplasm)

4. Glycoaldehyde:CO2 ligase (GCALDL), EC 4.1.1.40
   Carbon dioxide + glycolaldehyde => proton + 3-hydroxypyruvate  (cytoplasm)
   Genes: O1O_RS35820 or WP_003112676.1 or O1O_RS33825

5. hydroxypyruvate isomerase (HPYRI), EC 5.3.1.22
   3-hydroxypyruvate <=> 2-Hydroxy-3-oxopropanoate  (cytoplasm)
   Genes: WP_003087181.1 or O1O_RS39155 or O1O_RS50260

6. tartronate semialdehyde reductase irreversible (TRSAR)
   2-Hydroxy-3-oxopropanoate + proton + Nicotinamide adenine dinucleotide - reduced => D-glycerate + Nicotinamide adenine dinucleotide  (cytoplasm)
   Genes: O1O_RS49820 or O1O_RS50255 or WP_003105826.1 or O1O_RS38490 or O1O_RS38490 or O1O_RS50255 or O1O_RS49820 or WP_003105826.1

7. Glycerate Kinase (GLYCK2), EC 2.7.1.165, 2.7.1.31
   ATP + D-glycerate => D-Glycerate 2-phosphate + ADP + proton  (cytoplasm)
   Genes: O1O_RS48615

8. tartronate semialdehyde reductase, NADP (TRSARry), EC 1.1.1.60
   2-Hydroxy-3-oxopropanoate + proton + Nicotinamide adenine dinucleotide phosphate - reduced <=> D-glycerate + Nicotinamide adenine dinucleotide phosphate  (cytoplasm)
   Genes: O1O_RS38490 or WP_003105826.1 or O1O_RS49820 or O1O_RS50255 or WP_003105826.1 or O1O_RS50255 or O1O_RS49820 or O1O_RS38490

9. Glyoxylate synthase, reversible (GLXS), EC 2.3.3.9
   Coenzyme A + proton + L-malate <=> Acetyl-CoA + glyoxylate + Water  (cytoplasm)
   Genes: 1131757.3.1984_45.peg

10. glyoxalate carboligase (GLXCL), EC 4.1.1.47
   2 glyoxylate + proton => 2-Hydroxy-3-oxopropanoate + Carbon dioxide  (cytoplasm)
   Genes: O1O_RS50265 or WP_003114301.1

11. Glyoxylate Oxidase (GLXO1)
   glyoxylate + Water + Nicotinamide adenine dinucleotide => 2 proton + Nicotinamide adenine dinucleotide - reduced + oxalate(2-)  (cytoplasm)
   Genes: O1O_RS36885 or WP_003098285.1 or WP_003113704.1 or WP_003114170.1 or WP_003101230.1 or O1O_RS51030 or WP_003112906.1 or WP_003112530.1 or WP_003112672.1 or O1O_RS54770 or O1O_RS41365 or WP_003107137.1 or WP_003102149.1 or WP_003114713.1 or O1O_RS33760 or WP_003114512.1 or WP_003114258.1 or WP_003113461.1 or WP_003113043.1

12. Glycolate dehydrogenase (NAD) (GLYCLTDx), EC 1.1.1.26
   glyoxylate + proton + Nicotinamide adenine dinucleotide - reduced => glycolate + Nicotinamide adenine dinucleotide  (cytoplasm)
   Genes: (O1O_RS43985 and O1O_RS43985) or O1O_RS43985 or O1O_RS54760 or WP_003114710.1

13. Glycolate oxidase (GLYCTO1), EC 1.1.3.15
   glycolate + O2 => glyoxylate + Hydrogen peroxide  (cytoplasm)
   Genes: WP_003114372.1 or WP_003114371.1 or (O1O_RS51235 and unknown gene)

14. Glycolate Dehydrogenase (NADP) (GLYCLTDy), EC 1.1.1.79
   glyoxylate + proton + Nicotinamide adenine dinucleotide phosphate - reduced => glycolate + Nicotinamide adenine dinucleotide phosphate  (cytoplasm)
   Genes: O1O_RS43985 and O1O_RS43985

15. Glycolate oxidase (GLYCTO2), EC 1.1.3.15
   glycolate + Ubiquinone-8 => glyoxylate + Ubiquinol-8  (cytoplasm)
   Genes: O1O_RS51230 and O1O_RS51235 and O1O_RS51225

16. Glycolate oxidase (GLYCTO3), EC 1.1.3.15
   glycolate + Menaquinone 8 => glyoxylate + Menaquinol 8  (cytoplasm)
   Genes: O1O_RS51230 and O1O_RS51235 and O1O_RS51225

17. Glycolate oxidase (GLYCTO4), EC 1.1.3.15
   2-Demethylmenaquinone 8 + glycolate => 2-Demethylmenaquinol 8 + glyoxylate  (cytoplasm)
   Genes: O1O_RS51225 and O1O_RS51235 and O1O_RS51230

18. Phosphoglycolate Phosphatase (PGLYCP), EC 3.1.3.18
   2-phosphonatoglycolate(3-) + Water => glycolate + hydrogenphosphate  (cytoplasm)
   Genes: WP_003113205.1 or O1O_RS54025 or O1O_RS38855 or WP_003113435.1